AGORA2 Escherichia coli H30: Transport, periplasmatic (part 4 of 5)
Organism: Escherichia coli H30
1140 reactions.

682. beta-glucuronidase reaction product export Ketoprofen (2-(3-Benzoylphenyl)Propionic Acid), periplasmatic
   Ketoprofen (2-(3-Benzoylphenyl)Propionic Acid) [cytosol] -> Ketoprofen (2-(3-Benzoylphenyl)Propionic Acid) [periplasm]

683. Ketoprofen (2-(3-Benzoylphenyl)Propionic Acid) diffusion extracellular to periplasm
   Ketoprofen (2-(3-Benzoylphenyl)Propionic Acid) [extracellular space] <-> Ketoprofen (2-(3-Benzoylphenyl)Propionic Acid) [periplasm]

684. potassium diffusion extracellular to periplasm
   potassium [extracellular space] <-> potassium [periplasm]

685. potassium transport via uniport reversible (facilitated diffusion), periplasmatic
   potassium [periplasm] <-> potassium [cytosol]

686. potassium proton antiporter irreversible, periplasmatic
   proton [periplasm] + potassium [cytosol] -> proton [cytosol] + potassium [periplasm]

687. Lactulose diffusion extracellular to periplasm
   Lactulose [extracellular space] <-> Lactulose [periplasm]

688. Lactulose transport via proton symport, periplasmatic
   proton [periplasm] + Lactulose [periplasm] <-> proton [cytosol] + Lactulose [cytosol]

689. D-lactate diffusion extracellular to periplasm
   D-lactate [extracellular space] <-> D-lactate [periplasm]

690. D-Lactate Transport via Proton Symport, periplasmatic
   proton [periplasm] + D-lactate [periplasm] <-> proton [cytosol] + D-lactate [cytosol]

691. L-lactate diffusion extracellular to periplasm
   L-lactate [extracellular space] <-> L-lactate [periplasm]

692. L-Lactate Reversible Transport via Proton Symport, periplasmatic
   proton [periplasm] + L-lactate [periplasm] <-> proton [cytosol] + L-lactate [cytosol]

693. Lactose diffusion extracellular to periplasm
   Lactose [extracellular space] <-> Lactose [periplasm]

694. lactose transport via ABC system (import), periplasmatic
   ATP [cytosol] + Water [cytosol] + Lactose [periplasm] -> ADP [cytosol] + proton [cytosol] + Lactose [cytosol] + hydrogenphosphate [cytosol]

695. Lactose transport via proton symport, periplasmatic
   proton [periplasm] + Lactose [periplasm] <-> proton [cytosol] + Lactose [cytosol]

696. L-cysteate(1-) diffusion extracellular to periplasm
   L-cysteate(1-) [extracellular space] <-> L-cysteate(1-) [periplasm]

697. L-cysteate transport via ABC system, periplasmatic
   L-cysteate(1-) [periplasm] + ATP [cytosol] + Water [cytosol] -> L-cysteate(1-) [cytosol] + ADP [cytosol] + proton [cytosol] + hydrogenphosphate [cytosol]

698. L-leucine diffusion extracellular to periplasm
   L-leucine [extracellular space] <-> L-leucine [periplasm]

699. L-leucine transport via ABC system, periplasmatic
   ATP [cytosol] + Water [cytosol] + L-leucine [periplasm] -> ADP [cytosol] + proton [cytosol] + L-leucine [cytosol] + hydrogenphosphate [cytosol]

700. L-leucine reversible transport via proton symport, periplasmatic
   proton [periplasm] + L-leucine [periplasm] <-> proton [cytosol] + L-leucine [cytosol]

701. beta-glucuronidase reaction product export Losartan-E3174/ losartan-M6, periplasmatic
   Losartan-E3174/ losartan-M6 [cytosol] -> Losartan-E3174/ losartan-M6 [periplasm]

702. Losartan-E3174/ losartan-M6 diffusion extracellular to periplasm
   Losartan-E3174/ losartan-M6 [extracellular space] <-> Losartan-E3174/ losartan-M6 [periplasm]

703. Losartan-N1-glucuronide diffusion extracellular to periplasm
   Losartan-N1-glucuronide [extracellular space] <-> Losartan-N1-glucuronide [periplasm]

704. Glucuronate transport in via proton symport Losartan-N1-glucuronide, periplasmatic
   proton [periplasm] + Losartan-N1-glucuronide [periplasm] -> proton [cytosol] + Losartan-N1-glucuronide [cytosol]

705. Losartan-M4 (glucuronide derivative) diffusion extracellular to periplasm
   Losartan-M4 (glucuronide derivative) [extracellular space] <-> Losartan-M4 (glucuronide derivative) [periplasm]

706. Glucuronate transport in via proton symport Losartan-M4 (glucuronide derivative), periplasmatic
   proton [periplasm] + Losartan-M4 (glucuronide derivative) [periplasm] -> proton [cytosol] + Losartan-M4 (glucuronide derivative) [cytosol]

707. Losartan-N2-glucuronide / Losartan-M7 diffusion extracellular to periplasm
   Losartan-N2-glucuronide / Losartan-M7 [extracellular space] <-> Losartan-N2-glucuronide / Losartan-M7 [periplasm]

708. Glucuronate transport in via proton symport Losartan-N2-glucuronide / Losartan-M7, periplasmatic
   proton [periplasm] + Losartan-N2-glucuronide / Losartan-M7 [periplasm] -> proton [cytosol] + Losartan-N2-glucuronide / Losartan-M7 [cytosol]

709. beta-glucuronidase reaction product export Losartan, periplasmatic
   Losartan [cytosol] -> Losartan [periplasm]

710. Losartan diffusion extracellular to periplasm
   Losartan [extracellular space] <-> Losartan [periplasm]

711. Glycodeoxycholic Acid diffusion extracellular to periplasm
   Glycodeoxycholic Acid [extracellular space] <-> Glycodeoxycholic Acid [periplasm]

712. Maltohexaose diffusion extracellular to periplasm
   Maltohexaose [extracellular space] <-> Maltohexaose [periplasm]

713. maltohexaose transport via ABC system, periplasmatic
   ATP [cytosol] + Water [cytosol] + Maltohexaose [periplasm] -> ADP [cytosol] + proton [cytosol] + Maltohexaose [cytosol] + hydrogenphosphate [cytosol]

714. maltotriose diffusion extracellular to periplasm
   maltotriose [extracellular space] <-> maltotriose [periplasm]

715. Maltotriose transport via ABC system, periplasmatic, EC 3.6.3
   ATP [cytosol] + Water [cytosol] + maltotriose [periplasm] -> ADP [cytosol] + proton [cytosol] + maltotriose [cytosol] + hydrogenphosphate [cytosol]

716. Maltose diffusion extracellular to periplasm
   Maltose [extracellular space] <-> Maltose [periplasm]

717. maltose transport via ABC system, periplasmatic, EC 3.6.3.19
   ATP [cytosol] + Water [cytosol] + Maltose [periplasm] -> ADP [cytosol] + proton [cytosol] + Maltose [cytosol] + hydrogenphosphate [cytosol]

718. maltose transport via PEP:Pyr PTS, periplasmatic
   Maltose [periplasm] + Phosphoenolpyruvate [cytosol] -> Maltose 6-phosphate [cytosol] + Pyruvate [cytosol]

719. (S)-malate(2-) diffusion extracellular to periplasm
   L-malate [extracellular space] <-> L-malate [periplasm]

720. Malate transport via proton symport (2 H), periplasmatic
   2 proton [periplasm] + L-malate [periplasm] -> 2 proton [cytosol] + L-malate [cytosol]

721. L-malate reversible transport via proton symport, periplasmatic
   proton [periplasm] + L-malate [periplasm] <-> proton [cytosol] + L-malate [cytosol]

722. D-Mannose 6-phosphate diffusion extracellular to periplasm
   D-Mannose 6-phosphate [extracellular space] <-> D-Mannose 6-phosphate [periplasm]

723. Mannose-6-phosphate transport via phosphate antiport, periplasmatic
   D-Mannose 6-phosphate [periplasm] + 2 hydrogenphosphate [cytosol] -> D-Mannose 6-phosphate [cytosol] + 2 hydrogenphosphate [periplasm]

724. mannotriose (beta-1,4) diffusion extracellular to periplasm
   mannotriose (beta-1,4) [extracellular space] <-> mannotriose (beta-1,4) [periplasm]

725. mannotriose transport via ABC transporter, periplasmatic
   ATP [cytosol] + Water [cytosol] + mannotriose (beta-1,4) [periplasm] -> ADP [cytosol] + proton [cytosol] + mannotriose (beta-1,4) [cytosol] + hydrogenphosphate [cytosol]

726. D-Mannose diffusion extracellular to periplasm
   D-Mannose [extracellular space] <-> D-Mannose [periplasm]

727. mannose transport via ABC transporter, periplasmatic
   ATP [cytosol] + Water [cytosol] + D-Mannose [periplasm] -> ADP [cytosol] + proton [cytosol] + D-Mannose [cytosol] + hydrogenphosphate [cytosol]

728. D-mannose transport via PEP:Pyr PTS, periplasmatic
   D-Mannose [periplasm] + Phosphoenolpyruvate [cytosol] -> D-Mannose 6-phosphate [cytosol] + Pyruvate [cytosol]

729. Midazolam-Glucuronide diffusion extracellular to periplasm
   Midazolam-Glucuronide [extracellular space] <-> Midazolam-Glucuronide [periplasm]

730. Glucuronate transport in via proton symport Midazolam-glucuronide, periplasmatic
   proton [periplasm] + Midazolam-Glucuronide [periplasm] -> proton [cytosol] + Midazolam-Glucuronide [cytosol]

731. Midazolam Glucuronide diffusion extracellular to periplasm
   Midazolam Glucuronide [extracellular space] <-> Midazolam Glucuronide [periplasm]

732. Glucuronate transport in via proton symport Midazolam Glucuronide, periplasmatic
   proton [periplasm] + Midazolam Glucuronide [periplasm] -> proton [cytosol] + Midazolam Glucuronide [cytosol]

733. beta-glucuronidase reaction product export Midazolam, periplasmatic
   Midazolam [cytosol] -> Midazolam [periplasm]

734. Midazolam diffusion extracellular to periplasm
   Midazolam [extracellular space] <-> Midazolam [periplasm]

735. Melibiose diffusion extracellular to periplasm
   Melibiose [extracellular space] <-> Melibiose [periplasm]

736. Melibiose transport in via symport, reversible, periplasmatic
   proton [periplasm] + Melibiose [periplasm] <-> proton [cytosol] + Melibiose [cytosol]

737. methanol diffusion extracellular to periplasm
   methanol [extracellular space] <-> methanol [periplasm]

738. Methanol Diffusion, periplasmatic
   methanol [periplasm] <-> methanol [cytosol]

739. L-methionyl-L-alanine diffusion extracellular to periplasm
   L-methionyl-L-alanine [extracellular space] <-> L-methionyl-L-alanine [periplasm]

740. L-methionyl-L-alanine transport via ABC system, periplasmatic
   ATP [cytosol] + Water [cytosol] + L-methionyl-L-alanine [periplasm] -> ADP [cytosol] + proton [cytosol] + L-methionyl-L-alanine [cytosol] + hydrogenphosphate [cytosol]

741. L-methionine-R-sulfoxide diffusion extracellular to periplasm
   L-methionine-R-sulfoxide [extracellular space] <-> L-methionine-R-sulfoxide [periplasm]

742. L-methionine R-oxide transport via ABC system, periplasmatic
   ATP [cytosol] + Water [cytosol] + L-methionine-R-sulfoxide [periplasm] -> ADP [cytosol] + proton [cytosol] + L-methionine-R-sulfoxide [cytosol] + hydrogenphosphate [cytosol]

743. L-Methionine Sulfoxide diffusion extracellular to periplasm
   L-Methionine Sulfoxide [extracellular space] <-> L-Methionine Sulfoxide [periplasm]

744. L-methionine S-oxide transport via ABC system, periplasmatic
   ATP [cytosol] + Water [cytosol] + L-Methionine Sulfoxide [periplasm] -> ADP [cytosol] + proton [cytosol] + L-Methionine Sulfoxide [cytosol] + hydrogenphosphate [cytosol]

745. D-Methionine diffusion extracellular to periplasm
   D-Methionine [extracellular space] <-> D-Methionine [periplasm]

746. D-methionine transport via ABC system, periplasmatic
   ATP [cytosol] + Water [cytosol] + D-Methionine [periplasm] -> ADP [cytosol] + proton [cytosol] + D-Methionine [cytosol] + hydrogenphosphate [cytosol]

747. L-methionine diffusion extracellular to periplasm
   L-methionine [extracellular space] <-> L-methionine [periplasm]

748. L-methionine transport via ABC system, periplasmatic
   ATP [cytosol] + Water [cytosol] + L-methionine [periplasm] -> ADP [cytosol] + proton [cytosol] + L-methionine [cytosol] + hydrogenphosphate [cytosol]

749. magnesium diffusion extracellular to periplasm
   magnesium [extracellular space] <-> magnesium [periplasm]

750. magnesium transport via ABC system, periplasmatic
   ATP [cytosol] + Water [cytosol] + magnesium [periplasm] -> ADP [cytosol] + proton [cytosol] + magnesium [cytosol] + hydrogenphosphate [cytosol]

751. magnesium transport in/out via permease (no H+), periplasmatic
   magnesium [cytosol] <-> magnesium [periplasm]

752. Misonidazole Glucuronide diffusion extracellular to periplasm
   Misonidazole Glucuronide [extracellular space] <-> Misonidazole Glucuronide [periplasm]

753. Glucuronate transport in via proton symport Misonidazole Glucuronide, periplasmatic
   proton [periplasm] + Misonidazole Glucuronide [periplasm] -> proton [cytosol] + Misonidazole Glucuronide [cytosol]

754. beta-glucuronidase reaction product export Misonidazole, periplasmatic
   Misonidazole [cytosol] -> Misonidazole [periplasm]

755. Misonidazole diffusion extracellular to periplasm
   Misonidazole [extracellular space] <-> Misonidazole [periplasm]

756. Menaquinone Secretion/ Uptake (Menaquinone 8), periplasmatic
   Menaquinone 8 [cytosol] <-> Menaquinone 8 [periplasm]

757. Menaquinone 8 diffusion extracellular to periplasm
   Menaquinone 8 [extracellular space] <-> Menaquinone 8 [periplasm]

758. Mn2+ diffusion extracellular to periplasm
   Mn2+ [extracellular space] <-> Mn2+ [periplasm]

759. manganese transport in via proton symport, periplasmatic
   proton [periplasm] + Mn2+ [periplasm] -> proton [cytosol] + Mn2+ [cytosol]

760. D-Mannitol diffusion extracellular to periplasm
   D-Mannitol [extracellular space] <-> D-Mannitol [periplasm]

761. mannitol transport via PEP:Pyr PTS, periplasmatic
   D-Mannitol [periplasm] + Phosphoenolpyruvate [cytosol] -> D-Mannitol 1-phosphate [cytosol] + Pyruvate [cytosol]

762. 3-(n-Morpholino)Propanesulfonic Acid diffusion extracellular to periplasm
   3-(n-Morpholino)Propanesulfonic Acid [extracellular space] <-> 3-(n-Morpholino)Propanesulfonic Acid [periplasm]

763. MOPS transport via ABC system, periplasmatic
   ATP [cytosol] + Water [cytosol] + 3-(n-Morpholino)Propanesulfonic Acid [periplasm] -> ADP [cytosol] + proton [cytosol] + 3-(n-Morpholino)Propanesulfonic Acid [cytosol] + hydrogenphosphate [cytosol]

764. Menaquinone 7 secretion, periplasmatic
   Menaquinone 7 [cytosol] -> Menaquinone 7 [periplasm]

765. Menaquinone 7 diffusion extracellular to periplasm
   Menaquinone 7 [extracellular space] <-> Menaquinone 7 [periplasm]

766. Morphine 3-Glucuronide diffusion extracellular to periplasm
   Morphine 3-Glucuronide [extracellular space] <-> Morphine 3-Glucuronide [periplasm]

767. Glucuronate transport in via proton symport Morphine 3-Glucuronide, periplasmatic
   proton [periplasm] + Morphine 3-Glucuronide [periplasm] -> proton [cytosol] + Morphine 3-Glucuronide [cytosol]

768. Morphine 6-Glucuronide diffusion extracellular to periplasm
   Morphine 6-Glucuronide [extracellular space] <-> Morphine 6-Glucuronide [periplasm]

769. Glucuronate transport in via proton symport Morphine 6-Glucuronide, periplasmatic
   proton [periplasm] + Morphine 6-Glucuronide [periplasm] -> proton [cytosol] + Morphine 6-Glucuronide [cytosol]

770. beta-glucuronidase reaction product export Morphine, periplasmatic
   Morphine [cytosol] -> Morphine [periplasm]

771. Morphine diffusion extracellular to periplasm
   Morphine [extracellular space] <-> Morphine [periplasm]

772. methanesulfonate diffusion extracellular to periplasm
   methanesulfonate [extracellular space] <-> methanesulfonate [periplasm]

773. methanesulfonate transport via ABC system (periplasm), periplasmatic
   ATP [cytosol] + Water [cytosol] + methanesulfonate [periplasm] -> ADP [cytosol] + proton [cytosol] + methanesulfonate [cytosol] + hydrogenphosphate [cytosol]

774. Transport of Thf, Extracellular , periplasmatic
   5-Methyltetrahydrofolate [cytosol] -> 5-Methyltetrahydrofolate [periplasm]

775. Metronidazole Beta-D-Glucuronide diffusion extracellular to periplasm
   Metronidazole Beta-D-Glucuronide [extracellular space] <-> Metronidazole Beta-D-Glucuronide [periplasm]

776. Glucuronate transport in via proton symport Metronidazole Beta-D-Glucuronide, periplasmatic
   proton [periplasm] + Metronidazole Beta-D-Glucuronide [periplasm] -> proton [cytosol] + Metronidazole Beta-D-Glucuronide [cytosol]

777. beta-glucuronidase reaction product export Metronidazole, periplasmatic
   Metronidazole [cytosol] -> Metronidazole [periplasm]

778. Metronidazole diffusion extracellular to periplasm
   Metronidazole [extracellular space] <-> Metronidazole [periplasm]

779. Sodium diffusion extracellular to periplasm
   Sodium [extracellular space] <-> Sodium [periplasm]

780. Nicotinic acid transport by proton symport reversible, periplasmatic
   proton [cytosol] + Nicotinate [cytosol] <-> proton [periplasm] + Nicotinate [periplasm]

781. Nicotinate diffusion extracellular to periplasm
   Nicotinate [extracellular space] <-> Nicotinate [periplasm]

782. Sodium Proton Antiporter (H:Na Is 1:1), periplasmatic
   proton [periplasm] + Sodium [cytosol] <-> proton [cytosol] + Sodium [periplasm]

783. Nicotinamide transport by proton symport reversible, periplasmatic
   proton [cytosol] + Nicotinamide [cytosol] <-> proton [periplasm] + Nicotinamide [periplasm]

784. Nicotinamide diffusion extracellular to periplasm
   Nicotinamide [extracellular space] <-> Nicotinamide [periplasm]

785. Nitrosochloramphenicol diffusion extracellular to periplasm
   Nitrosochloramphenicol [extracellular space] <-> Nitrosochloramphenicol [periplasm]

786. Transport of Ammonium ion, periplasmatic
   Ammonium [periplasm] <-> Ammonium [cytosol]

787. Ammonium diffusion extracellular to periplasm
   Ammonium [extracellular space] <-> Ammonium [periplasm]

788. NMN diffusion extracellular to periplasm
   NMN [extracellular space] <-> NMN [periplasm]

789. NMN permease, periplasmatic
   NMN [periplasm] -> NMN [cytosol]

790. Nitrite diffusion extracellular to periplasm
   Nitrite [extracellular space] <-> Nitrite [periplasm]

791. nitrite transport in via proton symport, irreversible, periplasmatic
   proton [periplasm] + Nitrite [periplasm] -> proton [cytosol] + Nitrite [cytosol]

792. nitrate transport in via nitrite antiport, periplasmatic
   Nitrite [cytosol] + Nitrate [periplasm] -> Nitrite [periplasm] + Nitrate [cytosol]

793. Nitrate diffusion extracellular to periplasm
   Nitrate [extracellular space] <-> Nitrate [periplasm]

794. nitrate transport via ABC system, periplasmatic, EC 3.6.3.26
   ATP [cytosol] + Water [cytosol] + Nitrate [periplasm] -> ADP [cytosol] + proton [cytosol] + Nitrate [cytosol] + hydrogenphosphate [cytosol]

795. nitrate transport in via proton symport, periplasmatic
   proton [periplasm] + Nitrate [periplasm] -> proton [cytosol] + Nitrate [cytosol]

796. Nisoldipine (M5) Glucuronide diffusion extracellular to periplasm
   Nisoldipine (M5) Glucuronide [extracellular space] <-> Nisoldipine (M5) Glucuronide [periplasm]

797. Glucuronate transport in via proton symport Nisoldipine (M5) Glucuronide, periplasmatic
   proton [periplasm] + Nisoldipine (M5) Glucuronide [periplasm] -> proton [cytosol] + Nisoldipine (M5) Glucuronide [cytosol]

798. beta-glucuronidase reaction product export Nisoldipine (M5), periplasmatic
   Nisoldipine (M5) [cytosol] -> Nisoldipine (M5) [periplasm]

799. Nisoldipine (M5) diffusion extracellular to periplasm
   Nisoldipine (M5) [extracellular space] <-> Nisoldipine (M5) [periplasm]

800. Norverapamil Glucuronide diffusion extracellular to periplasm
   Norverapamil Glucuronide [extracellular space] <-> Norverapamil Glucuronide [periplasm]

801. Glucuronate transport in via proton symport Norverapamil Glucuronide, periplasmatic
   proton [periplasm] + Norverapamil Glucuronide [periplasm] -> proton [cytosol] + Norverapamil Glucuronide [cytosol]

802. Norverapamil diffusion extracellular to periplasm
   Norverapamil [extracellular space] <-> Norverapamil [periplasm]

803. Nitrazepam, Benzalin, Neozepam diffusion extracellular to periplasm
   Nitrazepam, Benzalin, Neozepam [extracellular space] <-> Nitrazepam, Benzalin, Neozepam [periplasm]

804. N-Hydroxylated Phenacetin Glucuronide diffusion extracellular to periplasm
   N-Hydroxylated Phenacetin Glucuronide [extracellular space] <-> N-Hydroxylated Phenacetin Glucuronide [periplasm]

805. Glucuronate transport in via proton symport N-Hydroxylated Phenacetin Glucuronide, periplasmatic
   N-Hydroxylated Phenacetin Glucuronide [periplasm] + proton [periplasm] -> N-Hydroxylated Phenacetin Glucuronide [cytosol] + proton [cytosol]

806. beta-glucuronidase reaction product export N-Hydroxylated Phenacetin, periplasmatic
   N-Hydroxylated Phenacetin [cytosol] -> N-Hydroxylated Phenacetin [periplasm]

807. N-Hydroxylated Phenacetin diffusion extracellular to periplasm
   N-Hydroxylated Phenacetin [extracellular space] <-> N-Hydroxylated Phenacetin [periplasm]

808. O2 transport in via diffusion, periplasmatic
   O2 [periplasm] -> O2 [cytosol]

809. O2 diffusion extracellular to periplasm
   O2 [extracellular space] <-> O2 [periplasm]

810. octadecanoate (n-C18:0) diffusion extracellular to periplasm
   octadecanoate (n-C18:0) [extracellular space] <-> octadecanoate (n-C18:0) [periplasm]

811. Octadecanoate transport via proton symport, periplasmatic
   proton [periplasm] + octadecanoate (n-C18:0) [periplasm] -> proton [cytosol] + octadecanoate (n-C18:0) [cytosol]

812. O-Desmethylepigalantamine Glucuronide diffusion extracellular to periplasm
   O-Desmethylepigalantamine Glucuronide [extracellular space] <-> O-Desmethylepigalantamine Glucuronide [periplasm]

813. Glucuronate transport in via proton symport O-Desmethylepigalantamine Glucuronide, periplasmatic
   proton [periplasm] + O-Desmethylepigalantamine Glucuronide [periplasm] -> proton [cytosol] + O-Desmethylepigalantamine Glucuronide [cytosol]

814. beta-glucuronidase reaction product export O-Desmethylepigalantamine, periplasmatic
   O-Desmethylepigalantamine [cytosol] -> O-Desmethylepigalantamine [periplasm]

815. O-Desmethylepigalantamine diffusion extracellular to periplasm
   O-Desmethylepigalantamine [extracellular space] <-> O-Desmethylepigalantamine [periplasm]

816. O-Desmethylgalantamine Glucuronide diffusion extracellular to periplasm
   O-Desmethylgalantamine Glucuronide [extracellular space] <-> O-Desmethylgalantamine Glucuronide [periplasm]

817. Glucuronate transport in via proton symport O-Desmethylgalantamine Glucuronide, periplasmatic
   proton [periplasm] + O-Desmethylgalantamine Glucuronide [periplasm] -> proton [cytosol] + O-Desmethylgalantamine Glucuronide [cytosol]

818. beta-glucuronidase reaction product export O-Desmethylgalantamine, periplasmatic
   O-Desmethylgalantamine [cytosol] -> O-Desmethylgalantamine [periplasm]

819. O-Desmethylgalantamine diffusion extracellular to periplasm
   O-Desmethylgalantamine [extracellular space] <-> O-Desmethylgalantamine [periplasm]

820. Etravarine Monohydroxylated Glucuronide (M7) diffusion extracellular to periplasm
   Etravarine Monohydroxylated Glucuronide (M7) [extracellular space] <-> Etravarine Monohydroxylated Glucuronide (M7) [periplasm]

821. Glucuronate transport in via proton symport Etravarine Monohydroxylated Glucuronide (M7), periplasmatic
   proton [periplasm] + Etravarine Monohydroxylated Glucuronide (M7) [periplasm] -> proton [cytosol] + Etravarine Monohydroxylated Glucuronide (M7) [cytosol]

822. beta-glucuronidase reaction product export Etravarine Monohydroxylated (M1  M2  M3), periplasmatic
   Etravarine Monohydroxylated (M1, M2, M3) [cytosol] -> Etravarine Monohydroxylated (M1, M2, M3) [periplasm]

823. Etravarine Monohydroxylated (M1, M2, M3) diffusion extracellular to periplasm
   Etravarine Monohydroxylated (M1, M2, M3) [extracellular space] <-> Etravarine Monohydroxylated (M1, M2, M3) [periplasm]

824. Phenobarbital O-Glucuronide diffusion extracellular to periplasm
   Phenobarbital O-Glucuronide [extracellular space] <-> Phenobarbital O-Glucuronide [periplasm]

825. Glucuronate transport in via proton symport Phenobarbital O-Glucuronide, periplasmatic
   proton [periplasm] + Phenobarbital O-Glucuronide [periplasm] -> proton [cytosol] + Phenobarbital O-Glucuronide [cytosol]

826. beta-glucuronidase reaction product export P-Hydroxyphenobarbital, periplasmatic
   P-Hydroxyphenobarbital [cytosol] -> P-Hydroxyphenobarbital [periplasm]

827. P-Hydroxyphenobarbital diffusion extracellular to periplasm
   P-Hydroxyphenobarbital [extracellular space] <-> P-Hydroxyphenobarbital [periplasm]

828. Oxalate secretion by diffusion, periplasmatic
   oxalate(2-) [cytosol] -> oxalate(2-) [periplasm]

829. oxalate(2-) diffusion extracellular to periplasm
   oxalate(2-) [extracellular space] <-> oxalate(2-) [periplasm]

830. phenylacetate diffusion extracellular to periplasm
   phenylacetate [extracellular space] <-> phenylacetate [periplasm]

831. phenylacetate transport in via proton symporter, periplasmatic
   proton [periplasm] + phenylacetate [periplasm] <-> proton [cytosol] + phenylacetate [cytosol]

832. Lead diffusion extracellular to periplasm
   Lead [extracellular space] <-> Lead [periplasm]

833. Lead (Pb+2) ABC transporter, periplasmatic
   ATP [cytosol] + Water [cytosol] + Lead [cytosol] -> ADP [cytosol] + proton [cytosol] + Lead [periplasm] + hydrogenphosphate [cytosol]

834. p-Cresol diffusion extracellular to periplasm
   p-Cresol [extracellular space] <-> p-Cresol [periplasm]

835. p-cresol transport via proton symport, periplasmatic
   proton [periplasm] + p-Cresol [periplasm] <-> proton [cytosol] + p-Cresol [cytosol]

836. Protoheme diffusion extracellular to periplasm
   Protoheme [extracellular space] <-> Protoheme [periplasm]

837. Heme transport via ABC system, periplasmatic
   ATP [cytosol] + Water [cytosol] + Protoheme [periplasm] -> ADP [cytosol] + proton [cytosol] + Protoheme [cytosol] + hydrogenphosphate [cytosol]

838. L-phenylalanine diffusion extracellular to periplasm
   L-phenylalanine [extracellular space] <-> L-phenylalanine [periplasm]

839. L-phenylalanine transport via proton symport, periplasmatic
   proton [periplasm] + L-phenylalanine [periplasm] -> proton [cytosol] + L-phenylalanine [cytosol]

840. Transport of L-Phenylalanine  via Diffusion, periplasmatic
   L-phenylalanine [periplasm] <-> L-phenylalanine [cytosol]

841. 3-(3-Hydroxyphenyl)Propionate Glucuronide diffusion extracellular to periplasm
   3-(3-Hydroxyphenyl)Propionate Glucuronide [extracellular space] <-> 3-(3-Hydroxyphenyl)Propionate Glucuronide [periplasm]

842. Glucuronate transport in via proton symport 3-(3-Hydroxyphenyl)Propionate Glucuronide, periplasmatic
   proton [periplasm] + 3-(3-Hydroxyphenyl)Propionate Glucuronide [periplasm] -> proton [cytosol] + 3-(3-Hydroxyphenyl)Propionate Glucuronide [cytosol]

843. beta-glucuronidase reaction product export 3-(3-hydroxyphenyl)propionate, periplasmatic
   p-hydroxyphenylpropionic acid [cytosol] -> p-hydroxyphenylpropionic acid [periplasm]

844. p-hydroxyphenylpropionic acid diffusion extracellular to periplasm
   p-hydroxyphenylpropionic acid [extracellular space] <-> p-hydroxyphenylpropionic acid [periplasm]

845. Phenacetin Glucuronide diffusion extracellular to periplasm
   Phenacetin Glucuronide [extracellular space] <-> Phenacetin Glucuronide [periplasm]

846. Glucuronate transport in via proton symport Phenacetin Glucuronide, periplasmatic
   proton [periplasm] + Phenacetin Glucuronide [periplasm] -> proton [cytosol] + Phenacetin Glucuronide [cytosol]

847. Pimelate diffusion extracellular to periplasm
   Pimelate [extracellular space] <-> Pimelate [periplasm]

848. pimelate transport via diffusion, reversible, periplasmatic
   Pimelate [periplasm] <-> Pimelate [cytosol]

849. phosphate transport via ABC system, periplasmatic
   ATP [cytosol] + Water [cytosol] + hydrogenphosphate [periplasm] -> ADP [cytosol] + proton [cytosol] + 2 hydrogenphosphate [cytosol]

850. PIt6b irreversible, periplasmatic
   proton [periplasm] + hydrogenphosphate [periplasm] -> proton [cytosol] + hydrogenphosphate [cytosol]

851. PIt7ir, periplasmatic
   3 Sodium [periplasm] + hydrogenphosphate [periplasm] -> 3 Sodium [cytosol] + hydrogenphosphate [cytosol]

852. hydrogenphosphate diffusion extracellular to periplasm
   hydrogenphosphate [extracellular space] <-> hydrogenphosphate [periplasm]

853. (R)-Pantothenate diffusion extracellular to periplasm
   (R)-Pantothenate [extracellular space] <-> (R)-Pantothenate [periplasm]

854. Pantothenate sodium symporter, periplasmatic
   Sodium [periplasm] + (R)-Pantothenate [periplasm] -> Sodium [cytosol] + (R)-Pantothenate [cytosol]

855. Propionate transport via proton symport reversible, periplasmatic
   proton [cytosol] + Propionate [cytosol] <-> proton [periplasm] + Propionate [periplasm]

856. propionate diffusion extracellular to periplasm
   Propionate [extracellular space] <-> Propionate [periplasm]

857. Diphosphate exporter, periplasmatic
   Diphosphate [cytosol] -> Diphosphate [periplasm]

858. Diphosphate diffusion extracellular to periplasm
   Diphosphate [extracellular space] <-> Diphosphate [periplasm]

859. Phenylpropanoate diffusion extracellular to periplasm
   Phenylpropanoate [extracellular space] <-> Phenylpropanoate [periplasm]

860. 3-phenylpropionate transport via proton symport, reversible, periplasmatic
   proton [periplasm] + Phenylpropanoate [periplasm] <-> proton [cytosol] + Phenylpropanoate [cytosol]

861. Probenecid Acyl Beta-D-Glucuronide diffusion extracellular to periplasm
   Probenecid Acyl Beta-D-Glucuronide [extracellular space] <-> Probenecid Acyl Beta-D-Glucuronide [periplasm]

862. Glucuronate transport in via proton symport Probenecid Acyl Beta-D-Glucuronide, periplasmatic
   proton [periplasm] + Probenecid Acyl Beta-D-Glucuronide [periplasm] -> proton [cytosol] + Probenecid Acyl Beta-D-Glucuronide [cytosol]

863. beta-glucuronidase reaction product export Probenecid, periplasmatic
   Probenecid [cytosol] -> Probenecid [periplasm]

864. Probenecid diffusion extracellular to periplasm
   Probenecid [extracellular space] <-> Probenecid [periplasm]

865. Prontosil Glucuronide diffusion extracellular to periplasm
   Prontosil Glucuronide [extracellular space] <-> Prontosil Glucuronide [periplasm]

866. Glucuronate transport in via proton symport Prontosil Glucuronide, periplasmatic
   proton [periplasm] + Prontosil Glucuronide [periplasm] -> proton [cytosol] + Prontosil Glucuronide [cytosol]

867. beta-glucuronidase reaction product export Prontosil, periplasmatic
   Prontosil [cytosol] -> Prontosil [periplasm]

868. Prontosil diffusion extracellular to periplasm
   Prontosil [extracellular space] <-> Prontosil [periplasm]

869. Propranolol Glucuronide diffusion extracellular to periplasm
   Propranolol Glucuronide [extracellular space] <-> Propranolol Glucuronide [periplasm]

870. Glucuronate transport in via proton symport Propranolol Glucuronide, periplasmatic
   proton [periplasm] + Propranolol Glucuronide [periplasm] -> proton [cytosol] + Propranolol Glucuronide [cytosol]

871. beta-glucuronidase reaction product export Propranolol, periplasmatic
   Propranolol [cytosol] -> Propranolol [periplasm]

872. Propranolol diffusion extracellular to periplasm
   Propranolol [extracellular space] <-> Propranolol [periplasm]

873. L-proline diffusion extracellular to periplasm
   L-proline [extracellular space] <-> L-proline [periplasm]

874. Transport of Proline via Pat4, periplasmatic
   L-proline [periplasm] <-> L-proline [cytosol]

875. L-proline transport via ABC system, periplasmatic
   ATP [cytosol] + Water [cytosol] + L-proline [periplasm] -> ADP [cytosol] + proton [cytosol] + hydrogenphosphate [cytosol] + L-proline [cytosol]

876. L proline transport in via proton symport, periplasmatic
   proton [periplasm] + L-proline [periplasm] -> proton [cytosol] + L-proline [cytosol]

877. Na+/Proline-L Symporter, periplasmatic
   Sodium [periplasm] + L-proline [periplasm] -> Sodium [cytosol] + L-proline [cytosol]

878. Paroxetine Mii Glucuronide diffusion extracellular to periplasm
   Paroxetine Mii Glucuronide [extracellular space] <-> Paroxetine Mii Glucuronide [periplasm]

879. Glucuronate transport in via proton symport Paroxetine Mii Glucuronide, periplasmatic
   proton [periplasm] + Paroxetine Mii Glucuronide [periplasm] -> proton [cytosol] + Paroxetine Mii Glucuronide [cytosol]

880. beta-glucuronidase reaction product export Paroxetine Mii, periplasmatic
   Paroxetine Mii [cytosol] -> Paroxetine Mii [periplasm]

881. Paroxetine Mii diffusion extracellular to periplasm
   Paroxetine Mii [extracellular space] <-> Paroxetine Mii [periplasm]

882. Paroxetine Mi Glucuronide diffusion extracellular to periplasm
   Paroxetine Mi Glucuronide [extracellular space] <-> Paroxetine Mi Glucuronide [periplasm]

883. Glucuronate transport in via proton symport Paroxetine Mi Glucuronide, periplasmatic
   proton [periplasm] + Paroxetine Mi Glucuronide [periplasm] -> proton [cytosol] + Paroxetine Mi Glucuronide [cytosol]

884. beta-glucuronidase reaction product export Paroxetine Mi, periplasmatic
   Paroxetine Mi [cytosol] -> Paroxetine Mi [periplasm]

885. Paroxetine Mi diffusion extracellular to periplasm
   Paroxetine Mi [extracellular space] <-> Paroxetine Mi [periplasm]

886. pitavastatin-glucuronide diffusion extracellular to periplasm
   pitavastatin-glucuronide [extracellular space] <-> pitavastatin-glucuronide [periplasm]

887. Glucuronate transport in via proton symport pitavastatin-glucuronide, periplasmatic
   proton [periplasm] + pitavastatin-glucuronide [periplasm] -> proton [cytosol] + pitavastatin-glucuronide [cytosol]

888. beta-glucuronidase reaction product export pitavastatin, periplasmatic
   pitavastatin [cytosol] -> pitavastatin [periplasm]

889. pitavastatin diffusion extracellular to periplasm
   pitavastatin [extracellular space] <-> pitavastatin [periplasm]

890. pravastatin glucuronide diffusion extracellular to periplasm
   pravastatin glucuronide [extracellular space] <-> pravastatin glucuronide [periplasm]

891. Glucuronate transport in via proton symport pravastatin glucuronide, periplasmatic
   proton [periplasm] + pravastatin glucuronide [periplasm] -> proton [cytosol] + pravastatin glucuronide [cytosol]

892. beta-glucuronidase reaction product export pravastatin, periplasmatic
   pravastatin [cytosol] -> pravastatin [periplasm]

893. pravastatin diffusion extracellular to periplasm
   pravastatin [extracellular space] <-> pravastatin [periplasm]

894. Pyridoxamine diffusion extracellular to periplasm
   Pyridoxamine [extracellular space] <-> Pyridoxamine [periplasm]

895. Pyridoxamine transport via ECF transporter, periplasmatic
   ATP [cytosol] + Water [cytosol] + Pyridoxamine [periplasm] -> ADP [cytosol] + proton [cytosol] + hydrogenphosphate [cytosol] + Pyridoxamine [cytosol]

896. Pyridoxine diffusion extracellular to periplasm
   Pyridoxine [extracellular space] <-> Pyridoxine [periplasm]

897. Pyridoxine transport via ECF transporter, periplasmatic
   ATP [cytosol] + Water [cytosol] + Pyridoxine [periplasm] -> ADP [cytosol] + proton [cytosol] + hydrogenphosphate [cytosol] + Pyridoxine [cytosol]

898. Pyridoxal diffusion extracellular to periplasm
   Pyridoxal [extracellular space] <-> Pyridoxal [periplasm]

899. Pyridoxal transport via ECF transporter, periplasmatic
   ATP [cytosol] + Water [cytosol] + Pyridoxal [periplasm] -> ADP [cytosol] + proton [cytosol] + hydrogenphosphate [cytosol] + Pyridoxal [cytosol]

900. Lactam N-Glucuronide Of R406 diffusion extracellular to periplasm
   Lactam N-Glucuronide Of R406 [extracellular space] <-> Lactam N-Glucuronide Of R406 [periplasm]

901. Glucuronate transport in via proton symport Lactam N-Glucuronide Of R406, periplasmatic
   proton [periplasm] + Lactam N-Glucuronide Of R406 [periplasm] -> proton [cytosol] + Lactam N-Glucuronide Of R406 [cytosol]

902. beta-glucuronidase reaction product export R406, periplasmatic
   R406 [cytosol] -> R406 [periplasm]

903. R406 diffusion extracellular to periplasm
   R406 [extracellular space] <-> R406 [periplasm]

904. Glucuronide R529 diffusion extracellular to periplasm
   Glucuronide R529 [extracellular space] <-> Glucuronide R529 [periplasm]

905. Glucuronate transport in via proton symport Glucuronide R529, periplasmatic
   proton [periplasm] + Glucuronide R529 [periplasm] -> proton [cytosol] + Glucuronide R529 [cytosol]

906. beta-glucuronidase reaction product export R529, periplasmatic
   R529 [cytosol] -> R529 [periplasm]

907. R529 diffusion extracellular to periplasm
   R529 [extracellular space] <-> R529 [periplasm]

908. R788 (Fostamatinib) diffusion extracellular to periplasm
   R788 (Fostamatinib) [extracellular space] <-> R788 (Fostamatinib) [periplasm]

909. regorafenib-N-?î?Ö-glucuronide diffusion extracellular to periplasm
   regorafenib-N-ß-glucuronide [extracellular space] <-> regorafenib-N-ß-glucuronide [periplasm]

910. Glucuronate transport in via proton symport regorafenib-glucuronide, periplasmatic
   proton [periplasm] + regorafenib-N-ß-glucuronide [periplasm] -> proton [cytosol] + regorafenib-N-ß-glucuronide [cytosol]

911. beta-glucuronidase reaction product export regorafenib, periplasmatic
   Regorafenib [cytosol] -> Regorafenib [periplasm]

912. Regorafenib diffusion extracellular to periplasm
   Regorafenib [extracellular space] <-> Regorafenib [periplasm]

913. Repaglinide Acyl-Beta-D-Glucuronide diffusion extracellular to periplasm
   Repaglinide Acyl-Beta-D-Glucuronide [extracellular space] <-> Repaglinide Acyl-Beta-D-Glucuronide [periplasm]

914. Glucuronate transport in via proton symport Repaglinide Acyl-Beta-D-Glucuronide, periplasmatic
   proton [periplasm] + Repaglinide Acyl-Beta-D-Glucuronide [periplasm] -> proton [cytosol] + Repaglinide Acyl-Beta-D-Glucuronide [cytosol]

915. beta-glucuronidase reaction product export Repaglinide, periplasmatic
   Repaglinide [cytosol] -> Repaglinide [periplasm]

916. Repaglinide diffusion extracellular to periplasm
   Repaglinide [extracellular space] <-> Repaglinide [periplasm]

917. Riboflavin diffusion extracellular to periplasm
   Riboflavin [extracellular space] <-> Riboflavin [periplasm]

918. riboflavin transport in via proton symport reversible, periplasmatic
   proton [periplasm] + Riboflavin [periplasm] <-> proton [cytosol] + Riboflavin [cytosol]

919. D-ribose diffusion extracellular to periplasm
   D-ribose [extracellular space] <-> D-ribose [periplasm]

920. D-ribose transport via ABC system, periplasmatic, EC 3.6.3.17
   ATP [cytosol] + Water [cytosol] + D-ribose [periplasm] -> ADP [cytosol] + proton [cytosol] + hydrogenphosphate [cytosol] + D-ribose [cytosol]

921. D-ribose transport out via ABC system, periplasmatic
   ATP [cytosol] + Water [cytosol] + D-ribose [cytosol] -> ADP [cytosol] + proton [cytosol] + hydrogenphosphate [cytosol] + D-ribose [periplasm]

922. SKF 104557 Carbamyl Glucuronide diffusion extracellular to periplasm
   SKF 104557 Carbamyl Glucuronide [extracellular space] <-> SKF 104557 Carbamyl Glucuronide [periplasm]